pfal_Schizont (Chenmengpin/computational-biology): Reactions with no subsystem
Organism: Plasmodium falciparum 3D7
2 reactions and 1 gene.

1. Hydroxyacylglutathionehydrolase(apicoplast) (GLYOXc)
   H2O + (R)-S-Lactoylglutathione → Reducedglutathione + H+ + D-Lactate  (apicoplast)
   Genes: tGLO2

2. Htl
   H+ [lysosome] ⇌ H+ [cytosol]